One subsystem of 553199.9 (emmamglass/Bacterial_Pathogens_GENRE_Database), a genome-scale metabolic model of Cutibacterium acnes SK137: 15 reactions and 21 genes.
The model file names no subsystems; reactions are grouped by the subsystem or pathway that their identifiers have in BiGG, VMH, KEGG or MetaCyc, so a group may be only a fragment of its pathway.
The model names genes by KEGG entries, such as oan:Oant_0630. These are probably homologs, not this organism's own genes.

1. ASNN, EC 3.5.1.1, 3.5.1.38
   L-Asparagine + H2O -> NH3 + L-Aspartate  (cytosol)
   Genes: oan:Oant_0630 or pak:HMPREF0675_3408

2. ARGSS, EC 6.3.4.5
   Citrulline + ATP + L-Aspartate -> PPi + AMP + 2 H+ + L-Argininosuccinate  (cytosol)
   Genes: pak:HMPREF0675_5270

3. 2-(Nomega-L-arginino)succinate arginine-lyase (fumarate-forming), EC 4.3.2.1
   L-Argininosuccinate <-> L-Arginine + Fumarate  (cytosol)
   Genes: pak:HMPREF0675_4391

4. L-Aspartate ammonia-lyase, EC 3.5.1.38, 4.3.1.1
   L-Aspartate <-> NH3 + Fumarate  (cytosol)
   Genes: pak:HMPREF0675_3097

5. (S)-1-Pyrroline-5-Carboxylate:Nadp+ Oxidoreductase, EC 1.5.1.12
   1-Pyrroline-5-carboxylate + 2 H2O + NADP <-> NADPH + L-Glutamate + H+  (cytosol)
   Genes: pak:HMPREF0675_3686 or brn:D1F64_02990

6. GOGAT, EC 1.4.1.13
   NADP + 2 L-Glutamate <-> NADPH + 2-Oxoglutarate + L-Glutamine + H+  (cytosol)
   Genes: dori:FH5T_11755 or pak:HMPREF0675_4196 or pak:HMPREF0675_4197

7. Glutamate Dehydrogenase 2, EC 1.4.1.3, 1.4.1.4
   H2O + NADP + L-Glutamate <-> NADPH + NH3 + 2-Oxoglutarate + H+  (cytosol)
   Genes: dori:FH5T_11755 or pak:HMPREF0675_4196 or pak:HMPREF0675_4197 or pac:PPA1513

8. L-Glutamate:NAD+ oxidoreductase (deaminating), EC 1.4.1.2, 1.4.1.3, 1.4.1.4
   H2O + NAD + L-Glutamate <-> NADH + NH3 + 2-Oxoglutarate + H+  (cytosol)
   Genes: pak:HMPREF0675_4368

9. Glucosamine--Fructose-6-Phosphate Aminotransferase (Isomerizing), EC 2.6.1.16
   L-Glutamine + D-fructose-6-phosphate <-> L-Glutamate + D-Glucosamine phosphate  (cytosol)
   Genes: pak:HMPREF0675_4853

10. 1-Pyrroline-5-Carboxylate Dehydrogenase, EC 1.5.1.12
   2 H2O + NAD + 1-Pyrroline-5-carboxylate <-> NADH + L-Glutamate + H+  (cytosol)
   Genes: pak:HMPREF0675_3686 or brn:D1F64_02990

11. Glutamate-Ammonia Ligase, EC 6.3.1.2
   ATP + NH3 + L-Glutamate -> ADP + Phosphate + L-Glutamine + H+  (cytosol)
   Genes: cacn:RN83_03855 or pak:HMPREF0675_3740

12. GLUN, EC 3.5.1.2, 3.5.1.38, 6.3.5.4
   H2O + L-Glutamine -> NH3 + L-Glutamate  (cytosol)
   Genes: pac:PPA0999 or haxi:HAALTHF_04080n or pak:HMPREF0675_4059

13. L-Alanine:NAD+ oxidoreductase (deaminating), EC 1.4.1.1
   H2O + NAD + L-Alanine <-> NADH + NH3 + Pyruvate + H+  (cytosol)
   Genes: paw:PAZ_c23610 or pach:PAGK_2172

14. Succinate-Semialdehyde Dehydrogenase (Nad(P)+), EC 1.2.1.16, 1.2.1.79
   H2O + NADP + 4-Oxobutanoate <-> NADPH + Succinate + 2 H+  (cytosol)
   Genes: pak:HMPREF0675_3079

15. Succinate-semialdehyde dehydrogenase, EC 1.2.1.16, 1.2.1.24
   H2O + NAD + 4-Oxobutanoate <-> NADH + Succinate + 2 H+  (cytosol)
   Genes: pak:HMPREF0675_3079

Subsystem: Alanine, aspartate and glutamate metabolism